Glyoxylate and dicarboxylate metabolism in Gardnerella vaginalis 75712
Subsystem of 698951.3 (emmamglass/bacterialvaginosis_interactions), a genome-scale metabolic model of Gardnerella vaginalis 75712. It holds 3 reactions and 4 genes.
The model file names no subsystems; reactions are grouped by the subsystem or pathway that their identifiers have in BiGG, VMH, KEGG or MetaCyc, so a group may be only a fragment of its pathway.
Identifiers like gvg:HMPREF0421_20820 are KEGG genes, often of other species, which seem to stand in for this genome's matching genes.

reaction | equation | compartment | EC | gene rule | PMID
rxn35247_c: Phosphoglycolate Phosphatase, Glyoxysomal | 2-Phosphoglycolate + H2O -> Glycolate + Phosphate | cytosol | 3.1.3.18 | gvg:HMPREF0421_20820 or cgy:CGLY_10085 | -
rxn01305_c: 1,2-Ethanediol:Nad+ Oxidoreductase | 1,2-Ethanediol + NAD <-> NADH + H+ + Glycolaldehyde | cytosol | 1.1.1.77 | gvh:HMPREF9231_0868 | -
rxn32194_c: Formyltetrahydrofolate Hydrolase | H2O + 10-Formyltetrahydrofolate <-> Formate + H+ + Tetrahydrofolate | cytosol | 3.5.1.10 | hae:halTADL_3051 | -